Nostoc_sp__PCC_7120_net_KBase_model (jackmeersman/ComputationalBiologyResearch): Transport
Organism: Nostoc sp. PCC 7120 = FACHB-418
99 reactions and 135 genes.
The model file names no subsystems; reactions are grouped by the subsystem or pathway that their identifiers have in BiGG, VMH, KEGG or MetaCyc, so a group may be only a fragment of its pathway.

- H+ [extracellular_0] + Adenosine [extracellular_0] ⇌ H+ [cytosol_0] + Adenosine [cytosol_0]. ADNt2r, encoded by kb|g.74.peg.6370.
- 2 H+ [cytosol_0] + H2 [cytosol_0] + Ubiquinone-8 [cytosol_0] → 2 H+ [extracellular_0] + Ubiquinol-8 [cytosol_0]. hydrogenase (ubiquinone-8: 2 protons) (EC 1.18.99.1), encoded by ((kb|g.74.peg.555 or kb|g.74.peg.954) and (kb|g.74.peg.988)) or ((kb|g.74.peg.4698 or kb|g.74.peg.6234)).
- H2O [cytosol_0] + ATP [cytosol_0] + Pb [cytosol_0] → ADP [cytosol_0] + Phosphate [cytosol_0] + H+ [cytosol_0] + Pb [extracellular_0]. Lead (Pb+2) ABC transporter, encoded by kb|g.74.peg.1329 or kb|g.74.peg.1183 or kb|g.74.peg.3752 or kb|g.74.peg.2497 or kb|g.74.peg.6054 or kb|g.74.peg.653.
- H2O [cytosol_0] + ATP [cytosol_0] + L-alanylglycine [extracellular_0] → ADP [cytosol_0] + Phosphate [cytosol_0] + H+ [cytosol_0] + L-alanylglycine [cytosol_0]. oligopeptide transporting ATPase (EC 3.6.3.23, 3.A.1.5.-), encoded by ((kb|g.74.peg.5749)) or ((kb|g.74.peg.1228 or kb|g.74.peg.1740 or kb|g.74.peg.5692)) or ((kb|g.74.peg.3094)).
- H+ [extracellular_0] + Deoxyuridine [extracellular_0] ⇌ H+ [cytosol_0] + Deoxyuridine [cytosol_0]. deoxyuridine transport in via proton symport, encoded by kb|g.74.peg.6370.
- H2O [cytosol_0] + ATP [cytosol_0] + ala-L-Thr-L [extracellular_0] → ADP [cytosol_0] + Phosphate [cytosol_0] + H+ [cytosol_0] + ala-L-Thr-L [cytosol_0]. Dipeptide transport via ABC system (ala-thr) (EC 3.A.1.5.-), encoded by ((kb|g.74.peg.5749)) or ((kb|g.74.peg.1740 or kb|g.74.peg.5692 or kb|g.74.peg.1228)) or ((kb|g.74.peg.3094)).
- PPi [cytosol_0] + H+ [cytosol_0] → PPi [extracellular_0] + H+ [extracellular_0]. phosphate ABC transporter permease protein, encoded by kb|g.74.peg.3491 or kb|g.74.peg.2525.
- H2O [cytosol_0] + ATP [cytosol_0] + ala-L-glu-L [extracellular_0] → ADP [cytosol_0] + Phosphate [cytosol_0] + H+ [cytosol_0] + ala-L-glu-L [cytosol_0]. Dipeptide transport via ABC system (ala-glu) (EC 3.A.1.5.-), encoded by ((kb|g.74.peg.5749)) or ((kb|g.74.peg.1228 or kb|g.74.peg.1740 or kb|g.74.peg.5692)) or ((kb|g.74.peg.3094)).
- H2O [cytosol_0] + ATP [cytosol_0] + Cd2+ [cytosol_0] → ADP [cytosol_0] + Phosphate [cytosol_0] + H+ [cytosol_0] + Cd2+ [extracellular_0]. Cadmium translocating P type ATPase (EC 3.6.3.3, 3.6.3.46, 3.A.3.-.-), encoded by kb|g.74.peg.653 or kb|g.74.peg.6054 or kb|g.74.peg.2497 or kb|g.74.peg.3752 or kb|g.74.peg.1329 or kb|g.74.peg.1183.
- H+ [extracellular_0] + K+ [extracellular_0] + Cd2+ [cytosol_0] ⇌ H+ [cytosol_0] + K+ [cytosol_0] + Cd2+ [extracellular_0]. cadminum transport out via antiport, encoded by kb|g.74.peg.2510 or kb|g.74.peg.109.
- H2O [cytosol_0] + ATP [cytosol_0] + Cbl [extracellular_0] → ADP [cytosol_0] + Phosphate [cytosol_0] + H+ [cytosol_0] + Cbl [cytosol_0]. Cob(1)alamin transport via ABC system (EC 3.6.3.33), encoded by (kb|g.74.peg.4732) and (kb|g.74.peg.3318) and (kb|g.74.peg.4203) and (kb|g.74.peg.4848).
- H+ [extracellular_0] + Inosine [extracellular_0] ⇌ H+ [cytosol_0] + Inosine [cytosol_0]. INSt2r, encoded by kb|g.74.peg.6370.
- H2O [cytosol_0] + ATP [cytosol_0] + Glycerol-3-phosphate [extracellular_0] → ADP [cytosol_0] + Phosphate [cytosol_0] + H+ [cytosol_0] + Glycerol-3-phosphate [cytosol_0]. ATP phosphohydrolase glycerol 3 phosphate importing (EC 3.6.3.20, 7.6.2.j), encoded by kb|g.74.peg.1405.
- H2O [cytosol_0] → H2O [extracellular_0]. H2Ot5, encoded by unknown gene.
- L-Glutamate [extracellular_0] + Na+ [extracellular_0] ⇌ L-Glutamate [cytosol_0] + Na+ [cytosol_0]. Naglutamate symport, encoded by kb|g.74.peg.6692.
- L-Glutamate [extracellular_0] + H+ [extracellular_0] ⇌ L-Glutamate [cytosol_0] + H+ [cytosol_0]. GLUt2, encoded by kb|g.74.peg.6692.
- H+ [extracellular_0] + Cytidine [extracellular_0] ⇌ H+ [cytosol_0] + Cytidine [cytosol_0]. Transport of cytidine extracellular, encoded by kb|g.74.peg.6370.
- Ca2+ [cytosol_0] + H+ [extracellular_0] ⇌ Ca2+ [extracellular_0] + H+ [cytosol_0]. calcium transport in/out via proton antiporter (EC 2.A.19.-.-), encoded by kb|g.74.peg.443.
- NADH [cytosol_0] + NADP [cytosol_0] + 2 H+ [extracellular_0] ⇌ NAD [cytosol_0] + NADPH [cytosol_0] + 2 H+ [cytosol_0]. NAD(P) transhydrogenase (EC 1.6.1.1), encoded by (kb|g.74.peg.3804) and (kb|g.74.peg.3600 or kb|g.74.peg.3917).
- H2O [cytosol_0] + ATP [cytosol_0] + L-Leucine [extracellular_0] → ADP [cytosol_0] + Phosphate [cytosol_0] + H+ [cytosol_0] + L-Leucine [cytosol_0]. nonpolar amino acid transporting ATPase (EC 3.6.3.22), encoded by ((kb|g.74.peg.2060 or kb|g.74.peg.2931)) or ((kb|g.74.peg.1332 or kb|g.74.peg.2843)) or ((kb|g.74.peg.2837 or kb|g.74.peg.410)) or ((kb|g.74.peg.2296 or kb|g.74.peg.278)) or ((kb|g.74.peg.596 or kb|g.74.peg.2143)).
- H+ [extracellular_0] + Thymidine [extracellular_0] ⇌ H+ [cytosol_0] + Thymidine [cytosol_0]. Transport of thymidine extracellular, encoded by kb|g.74.peg.6370.
- H2O [cytosol_0] + ATP [cytosol_0] + Cys-Gly [extracellular_0] → ADP [cytosol_0] + Phosphate [cytosol_0] + H+ [cytosol_0] + Cys-Gly [cytosol_0]. oligopeptide transporting ATPase (EC 3.6.3.23, 3.A.1.5.-), encoded by ((kb|g.74.peg.5749)) or ((kb|g.74.peg.5692 or kb|g.74.peg.1740 or kb|g.74.peg.1228)) or ((kb|g.74.peg.3094)).
- NH3 [extracellular_0] ⇌ NH3 [cytosol_0]. Ammonia transport via diffusion, encoded by kb|g.74.peg.402 or kb|g.74.peg.459 or kb|g.74.peg.140.
- H2O [cytosol_0] + ATP [cytosol_0] + Fe2+ [extracellular_0] → ADP [cytosol_0] + Phosphate [cytosol_0] + H+ [cytosol_0] + Fe2+ [cytosol_0]. iron (II) transport via ABC system, encoded by kb|g.74.peg.1350 or kb|g.74.peg.1784.
- H2O [cytosol_0] + ATP [cytosol_0] + Gly-Met [extracellular_0] → ADP [cytosol_0] + Phosphate [cytosol_0] + H+ [cytosol_0] + Gly-Met [cytosol_0]. oligopeptide transporting ATPase (EC 3.6.3.23, 3.A.1.5.-), encoded by ((kb|g.74.peg.5749)) or ((kb|g.74.peg.1740 or kb|g.74.peg.5692 or kb|g.74.peg.1228)) or ((kb|g.74.peg.3094)).
- H2O [cytosol_0] + ATP [cytosol_0] + Phosphate [extracellular_0] ⇌ ADP [cytosol_0] + 2 Phosphate [cytosol_0] + H+ [cytosol_0]. phosphate transporting ATPase (EC 3.6.3.27, 3.A.1.7.-, 7.3.2.1), encoded by (kb|g.74.peg.382 or kb|g.74.peg.4628) and (kb|g.74.peg.4939 or kb|g.74.peg.176 or kb|g.74.peg.753) and (kb|g.74.peg.4689 or kb|g.74.peg.263 or kb|g.74.peg.390) and (kb|g.74.peg.660 or kb|g.74.peg.4763).
- 0.5 O2 [cytosol_0] + 2.5 H+ [cytosol_0] + Ubiquinol-8 [cytosol_0] → H2O [cytosol_0] + 2.5 H+ [extracellular_0] + Ubiquinone-8 [cytosol_0]. cytochrome oxidase bo3 (ubiquinol-8: 2.5 protons), encoded by ((kb|g.74.peg.6234 or kb|g.74.peg.4698) and (kb|g.74.peg.4331)) or ((kb|g.74.peg.3129)).
- H+ [extracellular_0] + Deoxyadenosine [extracellular_0] ⇌ H+ [cytosol_0] + Deoxyadenosine [cytosol_0]. Transport of deoxyadenosine extracellular, encoded by kb|g.74.peg.6370.
- H+ [extracellular_0] + Uridine [extracellular_0] ⇌ H+ [cytosol_0] + Uridine [cytosol_0]. Uridine permease, encoded by kb|g.74.peg.6370.
- H2O [cytosol_0] + ATP [cytosol_0] + ala-L-asp-L [extracellular_0] → ADP [cytosol_0] + Phosphate [cytosol_0] + H+ [cytosol_0] + ala-L-asp-L [cytosol_0]. oligopeptide transporting ATPase (EC 3.6.3.23, 3.A.1.5.-), encoded by ((kb|g.74.peg.5749)) or ((kb|g.74.peg.1740 or kb|g.74.peg.5692 or kb|g.74.peg.1228)) or ((kb|g.74.peg.3094)).
- H+ [extracellular_0] + Deoxycytidine [extracellular_0] ⇌ H+ [cytosol_0] + Deoxycytidine [cytosol_0]. Transport of deoxycytidine extracellular, encoded by kb|g.74.peg.6370.
- NADH [cytosol_0] + 3.8 H+ [cytosol_0] + 2-Demethylmenaquinone 8 [cytosol_0] ⇌ NAD [cytosol_0] + 2.8 H+ [extracellular_0] + 2-Demethylmenaquinol 8 [cytosol_0]. NADH dehydrogenase (demethylmenaquinone-8 & 2.8 protons) (EC 1.6.5.3), encoded by (kb|g.74.peg.3145) and (kb|g.74.peg.4536 or kb|g.74.peg.3949 or kb|g.74.peg.4060).
- H2O [cytosol_0] + ATP [cytosol_0] + Gly-Phe [extracellular_0] → ADP [cytosol_0] + Phosphate [cytosol_0] + H+ [cytosol_0] + Gly-Phe [cytosol_0]. Gly-Phe ABC transporters (EC 3.A.1.5.-), encoded by ((kb|g.74.peg.5749)) or ((kb|g.74.peg.5692 or kb|g.74.peg.1740 or kb|g.74.peg.1228)) or ((kb|g.74.peg.3094)).
- H2O [cytosol_0] + ATP [cytosol_0] + Spermidine [extracellular_0] → ADP [cytosol_0] + Phosphate [cytosol_0] + H+ [cytosol_0] + Spermidine [cytosol_0]. spermidine transport via ABC system (EC 3.6.3.31), encoded by (kb|g.74.peg.5357) and (kb|g.74.peg.5151) and (kb|g.74.peg.6562) and (kb|g.74.peg.576).
- H2O [cytosol_0] + ATP [cytosol_0] + Ferrichrome [extracellular_0] → ADP [cytosol_0] + Phosphate [cytosol_0] + H+ [cytosol_0] + Ferrichrome [cytosol_0]. ferrichrome transport via ABC system, encoded by (kb|g.74.peg.6474) and (kb|g.74.peg.6605) and (kb|g.74.peg.6512).
- H2O [cytosol_0] + ATP [cytosol_0] + Gly-Cys [extracellular_0] → ADP [cytosol_0] + Phosphate [cytosol_0] + H+ [cytosol_0] + Gly-Cys [cytosol_0]. Gly-Cys ABC transporters (EC 3.A.1.5.-), encoded by ((kb|g.74.peg.5749)) or ((kb|g.74.peg.1740 or kb|g.74.peg.5692 or kb|g.74.peg.1228)) or ((kb|g.74.peg.3094)).
- H+ [extracellular_0] + Deoxyguanosine [extracellular_0] ⇌ H+ [cytosol_0] + Deoxyguanosine [cytosol_0]. deoxyguanosine transport in via proton symport, encoded by kb|g.74.peg.6370.
- H2O [cytosol_0] + ATP [cytosol_0] + Putrescine [extracellular_0] → ADP [cytosol_0] + Phosphate [cytosol_0] + H+ [cytosol_0] + Putrescine [cytosol_0]. putrescine transport via ABC system (EC 3.6.3.31), encoded by (kb|g.74.peg.576) and (kb|g.74.peg.6562) and (kb|g.74.peg.5151) and (kb|g.74.peg.5357).
- NADH [cytosol_0] + 4.5 H+ [cytosol_0] + Ubiquinone-8 [cytosol_0] ⇌ NAD [cytosol_0] + 3.5 H+ [extracellular_0] + Ubiquinol-8 [cytosol_0]. NADH dehydrogenase (ubiquinone-8 & 3.5 protons) (EC 1.6.5.3), encoded by (kb|g.74.peg.4536 or kb|g.74.peg.4060 or kb|g.74.peg.3949) and (kb|g.74.peg.3145).
- H2O [cytosol_0] + ATP [cytosol_0] + Gly-Gln [extracellular_0] → ADP [cytosol_0] + Phosphate [cytosol_0] + H+ [cytosol_0] + Gly-Gln [cytosol_0]. oligopeptide transporting ATPase (EC 3.6.3.23, 3.A.1.5.-), encoded by ((kb|g.74.peg.5749)) or ((kb|g.74.peg.1740 or kb|g.74.peg.5692 or kb|g.74.peg.1228)) or ((kb|g.74.peg.3094)).
- H+ [extracellular_0] + Deoxyinosine [extracellular_0] ⇌ H+ [cytosol_0] + Deoxyinosine [cytosol_0]. deoxyinosine transport in via proton symport, encoded by kb|g.74.peg.6370.
- H2O [cytosol_0] + ATP [cytosol_0] + Vitamin B12r [extracellular_0] → ADP [cytosol_0] + Phosphate [cytosol_0] + H+ [cytosol_0] + Vitamin B12r [cytosol_0]. ATP phosphohydrolase vitamin B12 importing (EC 3.6.3.33), encoded by (kb|g.74.peg.4848) and (kb|g.74.peg.4203) and (kb|g.74.peg.4732).
- H2O [cytosol_0] + ATP [cytosol_0] + K+ [extracellular_0] → ADP [cytosol_0] + Phosphate [cytosol_0] + H+ [cytosol_0] + K+ [cytosol_0]. K importing ATPase (EC 3.6.3.10, 3.6.3.12, 7.2.2.d), encoded by ((kb|g.74.peg.4800 or kb|g.74.peg.3624)) or ((kb|g.74.peg.4663 or kb|g.74.peg.3954)) or ((kb|g.74.peg.3105 or kb|g.74.peg.4180)).
- H2O [cytosol_0] + ATP [cytosol_0] + Thyminose [extracellular_0] → ADP [cytosol_0] + Phosphate [cytosol_0] + H+ [cytosol_0] + Thyminose [cytosol_0]. monosaccharide transporting ATPase (EC 3.6.3.17), encoded by kb|g.74.peg.5242.
- H+ [extracellular_0] + L-Lactate [extracellular_0] ⇌ H+ [cytosol_0] + L-Lactate [cytosol_0]. L-lactate reversible transport via proton symport, encoded by kb|g.74.peg.2262.
- Arsenate [cytosol_0] → Arsenate [extracellular_0]. Arsenate transporter, encoded by kb|g.74.peg.2075.
- H2O [cytosol_0] + ATP [cytosol_0] + BET [extracellular_0] → ADP [cytosol_0] + Phosphate [cytosol_0] + H+ [cytosol_0] + BET [cytosol_0]. Glycine betaine transport via ABC system (EC 3.A.1.12.-), encoded by kb|g.74.peg.159.
- Phosphate [cytosol_0] + H+ [cytosol_0] → Phosphate [extracellular_0] + H+ [extracellular_0]. Inorganic phosphate transporter (EC 2.A.20.-.-), encoded by kb|g.74.peg.2525 or kb|g.74.peg.3491.
- H2O [cytosol_0] + ATP [cytosol_0] + Gly-Tyr [extracellular_0] → ADP [cytosol_0] + Phosphate [cytosol_0] + H+ [cytosol_0] + Gly-Tyr [cytosol_0]. Gly-Try ABC transporters (EC 3.A.1.5.-), encoded by ((kb|g.74.peg.5749)) or ((kb|g.74.peg.1740 or kb|g.74.peg.5692 or kb|g.74.peg.1228)) or ((kb|g.74.peg.3094)).
- H2O [cytosol_0] + ATP [cytosol_0] + Sulfate [extracellular_0] → ADP [cytosol_0] + Phosphate [cytosol_0] + Sulfate [cytosol_0] + H+ [cytosol_0]. sulfate transporting ATPase (EC 3.6.3.25), encoded by (kb|g.74.peg.6281) and (kb|g.74.peg.4911) and (kb|g.74.peg.6423) and (kb|g.74.peg.6689).
- Sulfate [extracellular_0] + H+ [extracellular_0] ⇌ Sulfate [cytosol_0] + H+ [cytosol_0]. sulfate transport in via proton symport (EC 2.A.53.-.-), encoded by kb|g.74.peg.1435 or kb|g.74.peg.1302 or kb|g.74.peg.353.
- H2O [cytosol_0] + ATP [cytosol_0] + fe3 [extracellular_0] → ADP [cytosol_0] + Phosphate [cytosol_0] + H+ [cytosol_0] + fe3 [cytosol_0]. ATP phosphohydrolase ferric ion transporting (EC 3.6.3.30, 7.2.2.e), encoded by unknown gene.
- H+ [cytosol_0] + Na+ [extracellular_0] ⇌ H+ [extracellular_0] + Na+ [cytosol_0]. Proton sodium antiport, encoded by ((kb|g.74.peg.3301 or kb|g.74.peg.1109)) or ((kb|g.74.peg.473 or kb|g.74.peg.76 or kb|g.74.peg.3058 or kb|g.74.peg.4644 or kb|g.74.peg.3770 or kb|g.74.peg.1416)) or ((kb|g.74.peg.1416 or kb|g.74.peg.3770 or kb|g.74.peg.4644 or kb|g.74.peg.76 or kb|g.74.peg.3058 or kb|g.74.peg.473)).
- H2O [cytosol_0] + ATP [cytosol_0] + L-Proline [extracellular_0] → ADP [cytosol_0] + Phosphate [cytosol_0] + H+ [cytosol_0] + L-Proline [cytosol_0]. nonpolar amino acid transporting ATPase (EC 3.6.3.22), encoded by kb|g.74.peg.159.
- Mn2+ [extracellular_0] + H+ [extracellular_0] → Mn2+ [cytosol_0] + H+ [cytosol_0]. manganese transport in via proton symport (EC 2.A.55.-.-), encoded by kb|g.74.peg.580.
- Co2+ [cytosol_0] ⇌ Co2+ [extracellular_0]. cobalt transport in/out via permease (no H+), encoded by kb|g.74.peg.4564.
- Cl- [cytosol_0] ⇌ Cl- [extracellular_0]. chlorideion transport out via diffusion, encoded by kb|g.74.peg.5386 or kb|g.74.peg.1380.
- H2O [cytosol_0] + ATP [cytosol_0] + Hg2+ [cytosol_0] → ADP [cytosol_0] + Phosphate [cytosol_0] + H+ [cytosol_0] + Hg2+ [extracellular_0]. Mercury (Hg+2) ABC transporter, encoded by kb|g.74.peg.6054 or kb|g.74.peg.653 or kb|g.74.peg.1329 or kb|g.74.peg.3752 or kb|g.74.peg.1183 or kb|g.74.peg.2497.
- H2O [cytosol_0] + ATP [cytosol_0] + Ala-Leu [extracellular_0] → ADP [cytosol_0] + Phosphate [cytosol_0] + H+ [cytosol_0] + Ala-Leu [cytosol_0]. oligopeptide transporting ATPase (EC 3.6.3.23, 3.A.1.5.-), encoded by ((kb|g.74.peg.5749)) or ((kb|g.74.peg.1228 or kb|g.74.peg.1740 or kb|g.74.peg.5692)) or ((kb|g.74.peg.3094)).
- H2O [cytosol_0] + ATP [cytosol_0] + gly-asp-L [extracellular_0] → ADP [cytosol_0] + Phosphate [cytosol_0] + H+ [cytosol_0] + gly-asp-L [cytosol_0]. oligopeptide transporting ATPase (EC 3.6.3.23), encoded by ((kb|g.74.peg.5749)) or ((kb|g.74.peg.1228 or kb|g.74.peg.5692 or kb|g.74.peg.1740)) or ((kb|g.74.peg.3094)).
- H2O [cytosol_0] + ATP [cytosol_0] + Fe(III)dicitrate [extracellular_0] → ADP [cytosol_0] + Phosphate [cytosol_0] + H+ [cytosol_0] + Fe(III)dicitrate [cytosol_0]. Fe(III)dicitrate-ABC transport (EC 3.6.3.34, 7.2.2.r), encoded by (kb|g.74.peg.2940) and (kb|g.74.peg.2922 or kb|g.74.peg.1638 or kb|g.74.peg.1372 or kb|g.74.peg.1526 or kb|g.74.peg.5753 or kb|g.74.peg.1832 or kb|g.74.peg.2079 or kb|g.74.peg.1245 or kb|g.74.peg.2223 or kb|g.74.peg.742 or kb|g.74.peg.2782 or kb|g.74.peg.1590).
- 2 H+ [cytosol_0] + H2 [cytosol_0] + 2-Demethylmenaquinone 8 [cytosol_0] → 2 H+ [extracellular_0] + 2-Demethylmenaquinol 8 [cytosol_0]. Hydrogenase (Demethylmenaquinone-8: 2 protons) (EC 1.18.99.1), encoded by (kb|g.74.peg.555 or kb|g.74.peg.954) and (kb|g.74.peg.988).
- H+ [extracellular_0] + HYXN [extracellular_0] ⇌ H+ [cytosol_0] + HYXN [cytosol_0]. Hypoxanthine ion-coupled transport, encoded by kb|g.74.peg.5947.
- H2O [cytosol_0] + ATP [cytosol_0] + gly-pro-L [extracellular_0] → ADP [cytosol_0] + Phosphate [cytosol_0] + H+ [cytosol_0] + gly-pro-L [cytosol_0]. Dipeptide transport via ABC system (gly-pro-L) (EC 3.A.1.5.-), encoded by ((kb|g.74.peg.5749)) or ((kb|g.74.peg.1228 or kb|g.74.peg.5692 or kb|g.74.peg.1740)) or ((kb|g.74.peg.3094)).
- 0.5 O2 [cytosol_0] + 6 H+ [cytosol_0] + 2 Cytochrome c2+ [cytosol_0] ⇌ H2O [cytosol_0] + 4 H+ [extracellular_0] + 2 Cytochrome c3+ [cytosol_0]. cytochrome-c oxidase (H+/e- = 2) (EC 1.9.3.1), encoded by (kb|g.74.peg.265 or kb|g.74.peg.2706 or kb|g.74.peg.2688) and (kb|g.74.peg.751 or kb|g.74.peg.2314 or kb|g.74.peg.2855) and (kb|g.74.peg.2912 or kb|g.74.peg.581 or kb|g.74.peg.2415).
- H2O [cytosol_0] + ATP [cytosol_0] + H2S2O3 [extracellular_0] → ADP [cytosol_0] + Phosphate [cytosol_0] + H+ [cytosol_0] + H2S2O3 [cytosol_0]. thiosulfate transport via ABC system (EC 3.6.3.25, 7.3.2.d), encoded by ((kb|g.74.peg.6281)) or ((kb|g.74.peg.4911)).
- H2O [cytosol_0] + ATP [cytosol_0] + Gly-Leu [extracellular_0] → ADP [cytosol_0] + Phosphate [cytosol_0] + H+ [cytosol_0] + Gly-Leu [cytosol_0]. Gly-Leu ABC transporters (EC 3.A.1.5.-), encoded by ((kb|g.74.peg.5749)) or ((kb|g.74.peg.1228 or kb|g.74.peg.1740 or kb|g.74.peg.5692)) or ((kb|g.74.peg.3094)).
- H2O [cytosol_0] + ATP [cytosol_0] + L-Isoleucine [extracellular_0] → ADP [cytosol_0] + Phosphate [cytosol_0] + H+ [cytosol_0] + L-Isoleucine [cytosol_0]. nonpolar amino acid transporting ATPase (EC 3.6.3.22), encoded by ((kb|g.74.peg.2931 or kb|g.74.peg.2060)) or ((kb|g.74.peg.2843 or kb|g.74.peg.1332)) or ((kb|g.74.peg.2837 or kb|g.74.peg.410)) or ((kb|g.74.peg.2296 or kb|g.74.peg.278)) or ((kb|g.74.peg.2143 or kb|g.74.peg.596)).
- H2O [cytosol_0] + ATP [cytosol_0] + BIOT [extracellular_0] → ADP [cytosol_0] + Phosphate [cytosol_0] + H+ [cytosol_0] + BIOT [cytosol_0]. Biotin ABC transporter, encoded by kb|g.74.peg.4780.
- H+ [extracellular_0] + K+ [cytosol_0] ⇌ H+ [cytosol_0] + K+ [extracellular_0]. potassium transport out via proton antiport (EC 2.A.37.-.-), encoded by ((kb|g.74.peg.1163)) or ((kb|g.74.peg.1406 or kb|g.74.peg.1442)).
- H2O [cytosol_0] + ATP [cytosol_0] + Mn2+ [extracellular_0] → ADP [cytosol_0] + Phosphate [cytosol_0] + Mn2+ [cytosol_0] + H+ [cytosol_0]. ABC type manganese permease complex (EC 3.6.3.35, 3.A.1.15.-, 7.2.2.c), encoded by kb|g.74.peg.3075.
- O2 [extracellular_0] ⇌ O2 [cytosol_0]. O2 transport via diffusion, encoded by unknown gene.
- H2O [cytosol_0] + ATP [cytosol_0] + Vitamin B12 [extracellular_0] → ADP [cytosol_0] + Phosphate [cytosol_0] + H+ [cytosol_0] + Vitamin B12 [cytosol_0]. Vitamin ABC transport, encoded by (kb|g.74.peg.4848) and (kb|g.74.peg.4203) and (kb|g.74.peg.4732).
- H2O [cytosol_0] + ATP [cytosol_0] + gly-glu-L [extracellular_0] → ADP [cytosol_0] + Phosphate [cytosol_0] + H+ [cytosol_0] + gly-glu-L [cytosol_0]. Dipeptide transport via ABC system (gly-glu), encoded by ((kb|g.74.peg.5749)) or ((kb|g.74.peg.1228 or kb|g.74.peg.1740 or kb|g.74.peg.5692)) or ((kb|g.74.peg.3094)).
- H2O [cytosol_0] + ATP [cytosol_0] + Ala-Gln [extracellular_0] → ADP [cytosol_0] + Phosphate [cytosol_0] + H+ [cytosol_0] + Ala-Gln [cytosol_0]. oligopeptide transporting ATPase (EC 3.6.3.23, 3.A.1.5.-), encoded by ((kb|g.74.peg.5749)) or ((kb|g.74.peg.1740 or kb|g.74.peg.5692 or kb|g.74.peg.1228)) or ((kb|g.74.peg.3094)).
- H2O [cytosol_0] + ATP [cytosol_0] + met-L-ala-L [extracellular_0] → ADP [cytosol_0] + Phosphate [cytosol_0] + H+ [cytosol_0] + met-L-ala-L [cytosol_0]. Dipeptide transport via ABC system (met-ala) (EC 3.A.1.5.-), encoded by ((kb|g.74.peg.5749)) or ((kb|g.74.peg.1228 or kb|g.74.peg.1740 or kb|g.74.peg.5692)) or ((kb|g.74.peg.3094)).
- H2O [cytosol_0] + ATP [cytosol_0] + L-Valine [extracellular_0] → ADP [cytosol_0] + Phosphate [cytosol_0] + H+ [cytosol_0] + L-Valine [cytosol_0]. nonpolar amino acid transporting ATPase (EC 3.6.3.22), encoded by ((kb|g.74.peg.2931 or kb|g.74.peg.2060)) or ((kb|g.74.peg.2843 or kb|g.74.peg.1332)) or ((kb|g.74.peg.2837 or kb|g.74.peg.410)) or ((kb|g.74.peg.278 or kb|g.74.peg.2296)) or ((kb|g.74.peg.2143 or kb|g.74.peg.596)).
- H2O [cytosol_0] + ATP [cytosol_0] + gly-asn-L [extracellular_0] → ADP [cytosol_0] + Phosphate [cytosol_0] + H+ [cytosol_0] + gly-asn-L [cytosol_0]. Dipeptide transport via ABC system (gly-asn) (EC 3.A.1.5.-), encoded by ((kb|g.74.peg.5749)) or ((kb|g.74.peg.1228 or kb|g.74.peg.5692 or kb|g.74.peg.1740)) or ((kb|g.74.peg.3094)).
- K+ [extracellular_0] ⇌ K+ [cytosol_0]. Potassium uptake (EC 1.A.1.-.-), encoded by kb|g.74.peg.122 or kb|g.74.peg.624 or kb|g.74.peg.6446.
- H2O [cytosol_0] + ATP [cytosol_0] + Ala-His [extracellular_0] → ADP [cytosol_0] + Phosphate [cytosol_0] + H+ [cytosol_0] + Ala-His [cytosol_0]. oligopeptide transporting ATPase (EC 3.6.3.23, 3.A.1.5.-), encoded by ((kb|g.74.peg.5749)) or ((kb|g.74.peg.1740 or kb|g.74.peg.5692 or kb|g.74.peg.1228)) or ((kb|g.74.peg.3094)).
- CO2 [extracellular_0] ⇌ CO2 [cytosol_0]. CO2 transporter via diffusion, encoded by unknown gene.
- H+ [extracellular_0] + 4-Hydroxybenzoate [extracellular_0] → 4-Hydroxybenzoate [cytosol_0] + H+ [cytosol_0]. 4-Hydroxybenzoate transport via proton symport, encoded by unknown gene.
- H2O [cytosol_0] + ATP [cytosol_0] + meso-2,6-Diaminopimelate [extracellular_0] → meso-2,6-Diaminopimelate [cytosol_0] + Phosphate [cytosol_0] + ADP [cytosol_0] + H+ [cytosol_0]. M-diaminopimelic acid ABC transport (EC 7.4.2.-), encoded by unknown gene.
- H+ [extracellular_0] + ocdca [extracellular_0] → H+ [cytosol_0] + ocdca [cytosol_0]. Octadecanoate transport via proton symport, encoded by unknown gene.
- Myristic acid [extracellular_0] + H+ [extracellular_0] → Myristic acid [cytosol_0] + H+ [cytosol_0]. Tetradecanoate transport via proton symport, encoded by unknown gene.
- Riboflavin [extracellular_0] + H+ [extracellular_0] → Riboflavin [cytosol_0] + H+ [cytosol_0]. riboflavin transport in via proton symport, encoded by unknown gene.
- Thiamine phosphate [extracellular_0] + H+ [extracellular_0] → Thiamine phosphate [cytosol_0] + H+ [cytosol_0]. Trimetaphosphate transport in via proton symport, encoded by unknown gene.
- H+ [extracellular_0] + Folate [extracellular_0] → Folate [cytosol_0] + H+ [cytosol_0]. folate transport via proton simport, encoded by unknown gene.
- H2O [cytosol_0] + ATP [cytosol_0] + Cu2+ [extracellular_0] → ADP [cytosol_0] + Phosphate [cytosol_0] + Cu2+ [cytosol_0] + H+ [cytosol_0]. Copper transport via ABC system, encoded by kb|g.74.peg.2497 or kb|g.74.peg.3756 or kb|g.74.peg.1183 or kb|g.74.peg.1329 or kb|g.74.peg.3752 or kb|g.74.peg.653 or kb|g.74.peg.6054.
- H2O [cytosol_0] + ATP [cytosol_0] + Cu2+ [cytosol_0] → ADP [cytosol_0] + Phosphate [cytosol_0] + Cu2+ [extracellular_0] + H+ [cytosol_0]. Copper transporting ATPase (EC 3.6.3.-, 3.6.3.4, 3.A.3.-.-), encoded by kb|g.74.peg.6054 or kb|g.74.peg.653 or kb|g.74.peg.1329 or kb|g.74.peg.3752 or kb|g.74.peg.1183 or kb|g.74.peg.3756 or kb|g.74.peg.2497.
- H2O [cytosol_0] + ATP [cytosol_0] + Zn2+ [extracellular_0] → ADP [cytosol_0] + Phosphate [cytosol_0] + Zn2+ [cytosol_0] + H+ [cytosol_0]. zinc transport via ABC system (EC 3.A.1.15.-, 7.2.2.s), encoded by kb|g.74.peg.1773 or kb|g.74.peg.3411 or kb|g.74.peg.682.
- Zn2+ [cytosol_0] + H+ [extracellular_0] + K+ [extracellular_0] ⇌ Zn2+ [extracellular_0] + H+ [cytosol_0] + K+ [cytosol_0]. ZN2t4, encoded by kb|g.74.peg.2510 or kb|g.74.peg.109.
- NADH [cytosol_0] + 3 H+ [cytosol_0] + Menaquinone 8 [cytosol_0] → NAD [cytosol_0] + 2 H+ [extracellular_0] + Menaquinol 8 [cytosol_0]. NADH dehydrogenase (menaquinone-8 & 2 protons) (EC 1.6.5.3), encoded by (kb|g.74.peg.4536 or kb|g.74.peg.4060 or kb|g.74.peg.3949) and (kb|g.74.peg.3145).
- 0.5 O2 [cytosol_0] + 2 H+ [cytosol_0] + Menaquinol 8 [cytosol_0] → H2O [cytosol_0] + 2 H+ [extracellular_0] + Menaquinone 8 [cytosol_0]. cytochrome oxidase bd (menaquinol-8: 2 protons), encoded by ((kb|g.74.peg.6234 or kb|g.74.peg.4698)) or ((kb|g.74.peg.4331)) or ((kb|g.74.peg.3129)).
- 2 H+ [cytosol_0] + H2 [cytosol_0] + Menaquinone 8 [cytosol_0] → 2 H+ [extracellular_0] + Menaquinol 8 [cytosol_0]. Hydrogenase (menaquinone8: 2 protons) (EC 1.18.99.1), encoded by (kb|g.74.peg.954 or kb|g.74.peg.555) and (kb|g.74.peg.988).
- H2O [cytosol_0] + ATP [cytosol_0] + Mg [extracellular_0] → ADP [cytosol_0] + Phosphate [cytosol_0] + H+ [cytosol_0] + Mg [cytosol_0]. Mg2 importing ATPase (EC 3.6.3.2, 7.2.2.m), encoded by unknown gene.
- Mg [cytosol_0] ⇌ Mg [extracellular_0]. magnesium transport in/out via permease (no H+) (EC 1.A.35.-.-), encoded by ((kb|g.74.peg.1685 or kb|g.74.peg.5684)) or ((kb|g.74.peg.4564)).
- H2O [cytosol_0] + ATP [cytosol_0] + D-Ribose [extracellular_0] → ADP [cytosol_0] + Phosphate [cytosol_0] + H+ [cytosol_0] + D-Ribose [cytosol_0]. monosaccharide transporting ATPase (EC 3.6.3.17), encoded by kb|g.74.peg.5242.
- H2O [cytosol_0] + ATP [cytosol_0] + D-Ribose [cytosol_0] → ADP [cytosol_0] + Phosphate [cytosol_0] + H+ [cytosol_0] + D-Ribose [extracellular_0]. D-ribose transport out via ABC system (EC 3.A.1.2.-), encoded by kb|g.74.peg.5242.

Genes: kb|g.74.peg.6370, kb|g.74.peg.555, kb|g.74.peg.954, kb|g.74.peg.988, kb|g.74.peg.4698, kb|g.74.peg.6234, kb|g.74.peg.1329, kb|g.74.peg.1183, kb|g.74.peg.3752, kb|g.74.peg.2497, kb|g.74.peg.6054, kb|g.74.peg.653, kb|g.74.peg.5749, kb|g.74.peg.1228, kb|g.74.peg.1740, kb|g.74.peg.5692, kb|g.74.peg.3094, kb|g.74.peg.3491, kb|g.74.peg.2525, kb|g.74.peg.4732, kb|g.74.peg.3318, kb|g.74.peg.4203, kb|g.74.peg.4848, kb|g.74.peg.1405, kb|g.74.peg.6692, kb|g.74.peg.443, kb|g.74.peg.3756, kb|g.74.peg.3804, kb|g.74.peg.3600, kb|g.74.peg.3917, kb|g.74.peg.2060, kb|g.74.peg.2931, kb|g.74.peg.1332, kb|g.74.peg.2843, kb|g.74.peg.2837, kb|g.74.peg.410, kb|g.74.peg.2296, kb|g.74.peg.278, kb|g.74.peg.596, kb|g.74.peg.2143, kb|g.74.peg.402, kb|g.74.peg.459, kb|g.74.peg.140, kb|g.74.peg.1350, kb|g.74.peg.1784, kb|g.74.peg.382, kb|g.74.peg.4628, kb|g.74.peg.4939, kb|g.74.peg.176, kb|g.74.peg.753, kb|g.74.peg.4689, kb|g.74.peg.263, kb|g.74.peg.390, kb|g.74.peg.660, kb|g.74.peg.4763, kb|g.74.peg.4331, kb|g.74.peg.3129, kb|g.74.peg.1773, kb|g.74.peg.3411, kb|g.74.peg.682, kb|g.74.peg.4536, kb|g.74.peg.4060, kb|g.74.peg.3949, kb|g.74.peg.3145, kb|g.74.peg.5357, kb|g.74.peg.5151, kb|g.74.peg.6562, kb|g.74.peg.576, kb|g.74.peg.6474, kb|g.74.peg.6605, kb|g.74.peg.6512, kb|g.74.peg.4800, kb|g.74.peg.3624, kb|g.74.peg.4663, kb|g.74.peg.3954, kb|g.74.peg.3105, kb|g.74.peg.4180, kb|g.74.peg.5242, kb|g.74.peg.2262, kb|g.74.peg.2075, kb|g.74.peg.159, kb|g.74.peg.2510, kb|g.74.peg.109, kb|g.74.peg.6281, kb|g.74.peg.4911, kb|g.74.peg.6423, kb|g.74.peg.6689, kb|g.74.peg.3301, kb|g.74.peg.1109, kb|g.74.peg.473, kb|g.74.peg.76, kb|g.74.peg.3058, kb|g.74.peg.4644, kb|g.74.peg.3770, kb|g.74.peg.1416, kb|g.74.peg.580, kb|g.74.peg.4564, kb|g.74.peg.5386, kb|g.74.peg.1380, kb|g.74.peg.2940, kb|g.74.peg.2922, kb|g.74.peg.1638, kb|g.74.peg.1372, kb|g.74.peg.1526, kb|g.74.peg.5753, kb|g.74.peg.1832, kb|g.74.peg.2079, kb|g.74.peg.1245, kb|g.74.peg.2223, kb|g.74.peg.742, kb|g.74.peg.2782, kb|g.74.peg.1590, kb|g.74.peg.5947, kb|g.74.peg.1685, kb|g.74.peg.5684, kb|g.74.peg.1435, kb|g.74.peg.1302, kb|g.74.peg.353, kb|g.74.peg.265, kb|g.74.peg.2706, kb|g.74.peg.2688, kb|g.74.peg.751, kb|g.74.peg.2314, kb|g.74.peg.2855, kb|g.74.peg.2912, kb|g.74.peg.581, kb|g.74.peg.2415, kb|g.74.peg.4780, kb|g.74.peg.1163, kb|g.74.peg.1406, kb|g.74.peg.1442, kb|g.74.peg.3075, kb|g.74.peg.122, kb|g.74.peg.624, kb|g.74.peg.6446